AGORA 1.03 Leuconostoc gelidum JB7: Aminosugar metabolism
Organism: Leuconostoc gelidum JB7
9 reactions and 7 genes.

reaction | equation | compartment | EC | gene rule | PMID
N-Acetylglucosamine-6-Phosphate Deacetylase | N-acetyl-D-glucosamine 6-phosphate(2-) + H2O => acetate + D-Glucosamine 6-phosphate | cytosol | 3.5.1.25 | g.25724.CDS.645 | -
Glucosamine-6-Phosphate Deaminase | D-Glucosamine 6-phosphate + H2O => D-Fructose 6-phosphate + Ammonium | cytosol | 3.5.99.6 | g.25724.CDS.1155 | -
Glutamine-Fructose-6-Phosphate Transaminase | D-Fructose 6-phosphate + L-glutamine => D-Glucosamine 6-phosphate + L-glutamate(1-) | cytosol | 2.6.1.16 | 1229756.3.peg.1183 | -
UDP-N-Acetylglucosamine Diphosphorylase | N-Acetyl-D-glucosamine 1-phosphate + H+ + UTP => Diphosphate + UDP-N-acetyl-alpha-D-glucosamine(2-) | cytosol | 2.7.7.23 | 1229756.3.peg.510 | -
UDP-N-acetylglucosamine 2-epimerase | UDP-N-acetyl-alpha-D-glucosamine(2-) <=> UDP-N-acetyl-D-mannosamine | cytosol | 5.1.3.14 | unknown gene | -
beta-1,4-N-acetylmannosaminyltransferase | UDP-N-acetyl-D-mannosamine + Undecaprenyl diphospho N-acetyl-glucosamine <=> N-Acetyl-beta-D-mannosaminyl-1,4-N-acetyl-D- glucosaminyldiphosphoundecaprenol + H+ + UDP | cytosol | - | unknown gene | -
UDP-N-Acetylglucosamine 4-Epimerase | UDP-N-acetyl-alpha-D-glucosamine(2-) <=> UDP-N-acetyl-D-galactosamine(2-) | cytosol | 5.1.3.2, 5.1.3.7 | g.25724.CDS.893 | -
UDP-N-acetylglucosamine 1-carboxyvinyltransferase (EC 2.5.1.7) | Phosphoenolpyruvate + UDP-N-acetyl-alpha-D-glucosamine(2-) <=> phosphate + UDP-N-acetyl-3-O-(1-carboxyvinyl)-D-glucosamine | cytosol | 2.5.1.7 | g.25724.CDS.1670 | -
UDPgalactopyranose mutase | UDP-D-galactose(2-) => UDP-D-galacto-1,4-furanose | cytosol | 5.4.99.9 | g.25724.CDS.26 | -